One subsystem of AGORA2 Bacillus subtilis subsp subtilis str BAB 1, a genome-scale metabolic model of Bacillus subtilis subsp subtilis str BAB 1, version 2.01: 4 reactions and 6 genes.

1. (5-Glutamyl)-peptide:amino-acid 5-glutamyltransferase, EC 2.3.2.2
   L-3-Cyanoalanine + L-glutamate + proton ⇌ gamma-Glutamyl-beta-cyanoalanine + Water  (cytosol)
   Genes: I653_RS17435 or I653_RS09580

2. (5-Glutamyl)-peptide:amino-acid 5-glutamyltransferase, EC 2.3.2.2
   L-3-Cyanoalanine + L-glutamate + 2 proton → gamma-Glutamyl-3-aminopropiononitrile + Carbon dioxide + Water  (cytosol)
   Genes: I653_RS17435 or I653_RS09580

3. Alanyl Aminopeptidase (Cys-Gly), EC 3.4.11.1, 3.4.11.2, 3.4.11.23, 3.4.13.-, 3.4.13.18
   L-cysteinylglycine + Water → L-cysteine + Glycine  (cytosol)
   Genes: (I653_RS00805 or I653_RS04000) or I653_RS15315 or I653_RS11645

4. Gamma-glutamyltransferase, EC 2.3.2.2
   L-cysteinylglycine + L-glutamate → Reduced glutathione + Water  (cytosol)
   Genes: I653_RS09580 or I653_RS17435

Subsystem: Glutathione metabolism